# Cardiolipin Biosynthesis CL(18:0/16:0/20:5(5Z,8Z,11Z,14Z,17Z)/20:3(11Z,14Z,17Z)) (SMP0212149)

Organism: Homo sapiens
Category: Metabolite Pathway / Metabolic

## Summary
Cardiolipin (CL) is an important component of the inner mitochondrial membrane where it constitutes about 20% of the total lipid composition. It is essential for the optimal function of numerous enzymes that are involved in mitochondrial energy metabolism (Wikipedia). Cardiolipin biosynthesis occurs mainly in the mitochondria, but there also exists an alternative synthesis route for CDP-diacylglycerol that takes place in the endoplasmic reticulum. This second route may supplement this pathway. All membrane-localized enzymes are coloured dark green in the image. First, dihydroxyacetone phosphate (or glycerone phosphate) from glycolysis is used by the cytosolic enzyme glycerol-3-phosphate dehydrogenase [NAD(+)] to synthesize sn-glycerol 3-phosphate. Second, the mitochondrial outer membrane enzyme glycerol-3-phosphate acyltransferase esterifies an acyl-group to the sn-1 position of sn-glycerol 3-phosphate to form 1-acyl-sn-glycerol 3-phosphate (lysophosphatidic acid or LPA). Third, the enzyme 1-acyl-sn-glycerol-3-phosphate acyltransferase converts LPA into phosphatidic acid (PA or 1,2-diacyl-sn-glycerol 3-phosphate) by esterifying an acyl-group to the sn-2 position of the glycerol backbone. PA is then transferred to the inner mitochondrial membrane to continue cardiolipin synthesis. Fourth, magnesium-dependent phosphatidate cytidylyltransferase catalyzes the conversion of PA into CDP-diacylglycerol. Fifth, CDP-diacylglycerol--glycerol-3-phosphate 3-phosphatidyltransferase synthesizes phosphatidylglycerophosphate (PGP). Sixth, phosphatidylglycerophosphatase and protein-tyrosine phosphatase dephosphorylates PGP to form phosphatidylglycerol (PG). Last, cardiolipin synthase catalyzes the synthesis of cardiolipin by transferring a phosphatidyl group from a second CDP-diacylglycerol to PG. It requires a divalent metal cation cofactor.

## Reactions among these elements
1. Cytidine triphosphate + PA(18:0/16:0) => Pyrophosphate + CDP-DG(18:0/16:0); catalysed by Phosphatidate cytidylyltransferase 2 (CDS2)
2. Dihydroxyacetone phosphate + NADH => Glycerol 3-phosphate + NAD; catalysed by Glycerol-3-phosphate dehydrogenase [NAD(+)], cytoplasmic (GPD1)
3. CDP-DG(18:0/16:0) + Glycerol 3-phosphate => PGP(18:0/16:0) + Cytidine monophosphate; catalysed by CDP-diacylglycerol--glycerol-3-phosphate 3-phosphatidyltransferase, mitochondrial (PGS1)

## Proteins
Glycerol-3-phosphate dehydrogenase [NAD(+)], cytoplasmic (GPD1, P21695); 1-Acyl-sn-glycerol-3-phosphate acyltransferase epsilon (AGPAT5, Q9NUQ2); Phosphatidate cytidylyltransferase 2 (CDS2, O95674); CDP-diacylglycerol--glycerol-3-phosphate 3-phosphatidyltransferase, mitochondrial (PGS1, Q32NB8); Phosphatidylglycerophosphatase and protein-tyrosine phosphatase 1 (PTPMT1, Q8WUK0); Cardiolipin synthase (CRLS1, Q9UJA2); Glycerol-3-phosphate acyltransferase

## Genes in the diagram
GPAM

## Metabolites
CDP-DG(18:0/16:0); Coenzyme A; Cytidine monophosphate; Cytidine triphosphate; Dihydroxyacetone phosphate; Glycerol 3-phosphate; Heptadecanoyl-CoA; Hydrogen Ion; LysoPA(18:0/0:0); NAD; NADH; PA(18:0/16:0); PG(16:0/16:0); PGP(18:0/16:0); Phosphate; Pyrophosphate; Water

## References
PMID 16678169, PMID 21173190, PMID 22409430, PMID 18238778, PMID 16460752, PMID 24549054, PMID 7772607, PMID 14702039, PMID 17974005